One subsystem of Lactobacillus plantarum WCFS1 (zimmmermann-kogadeeva-group/GEMsembler), a genome-scale metabolic model of Lactiplantibacillus plantarum WCFS1: 16 reactions and 7 genes.

1. biotin-[acetyl-CoA-carboxylase] ligase, irreversible, EC 6.2.1.11, 6.3.4.9, 6.3.4.10, 6.3.4.11, 6.3.4.15
   Biotinyl-5-AMP + Diphosphate → ATP + Biotin + H+  (cytoplasm)
   Genes: 220668.9.peg.287 or 220668.9.peg.726

2. biotin-carboxyl-carrier-protein:carbon-dioxide ligase (ADP-forming)
   Holocarboxylase (biotin covalent bound to Lys residue of apoC) + ATP + Bicarbonate → ADP + Carboxybiotin-carboxyl-carrier protein + H+ + phosphate  (cytoplasm)
   Genes: (220668.9.peg.1415 and 220668.9.peg.1417) or 220668.9.peg.287 or 220668.9.peg.287 or 220668.9.peg.306 or (220668.9.peg.493 and 220668.9.peg.494) or 220668.9.peg.726 or 220668.9.peg.726

3. Malonyl-CoA methyltransferase BioC, EC 2.1.1.197
   S-Adenosyl-L-methionine + Malonyl-CoA → S-Adenosyl-L-homocysteine + Malonyl-CoA methyl ester  (cytoplasm)

4. Malonyl-CoA condensation catalyzed by FabH
   H+ + Malonyl-[acyl-carrier protein] + Malonyl-CoA methyl ester → 3-ketoglutaryl-ACP methyl ester + CO2 + CoA  (cytoplasm)

5. 3-ketoacyl-ACP-reductase (FabG)
   3-ketoglutaryl-ACP methyl ester + H+ + NADPH → 3-hydroxyglutaryl-ACP methyl ester + NADP+  (cytoplasm)

6. 3-hydroxyacyl-ACP-dehydratase (FabZ)
   3-hydroxyglutaryl-ACP methyl ester → Enoylglutaryl-ACP methyl ester + H2O  (cytoplasm)

7. Enoyl-ACP-reductase (FabI)
   Enoylglutaryl-ACP methyl ester + H+ + NADPH → Glutaryl-ACP methyl ester + NADP+  (cytoplasm)

8. Glutaryl-ACP condensation catalyzed by FabB or FabF
   Glutaryl-ACP methyl ester + H+ + Malonyl-[acyl-carrier protein] → 3-ketopimeloyl-ACP methyl ester + acyl carrier protein + CO2  (cytoplasm)

9. 3-ketoacyl-ACP-reductase (FabG)
   3-ketopimeloyl-ACP methyl ester + H+ + NADPH → 3-hydroxypimeloyl-ACP methyl ester + NADP+  (cytoplasm)

10. 3-hydroxyacyl-ACP-dehydratase (FabZ)
   3-hydroxypimeloyl-ACP methyl ester → Enoylpimeloyl-ACP methyl ester + H2O  (cytoplasm)

11. Enoyl-ACP-reductase (FabI)
   Enoylpimeloyl-ACP methyl ester + H+ + NADPH → NADP+ + Pimeloyl-ACP methyl ester  (cytoplasm)

12. Cleavage of ester from pimeloyl-ACP methyl ester (BioH), EC 3.1.1.85
   H2O + Pimeloyl-ACP methyl ester → H+ + methanol + Pimeloyl-ACP  (cytoplasm)

13. 8-amino-7-oxononanoate synthase (pimeloyl-ACP), EC 2.3.1.47
   L-alanine + H+ + Pimeloyl-ACP ⇌ 8-Amino-7-oxononanoate + acyl carrier protein + CO2  (cytoplasm)

14. adenosylmethionine-8-amino-7-oxononanoate transaminase, EC 2.6.1.62
   8-Amino-7-oxononanoate + S-Adenosyl-L-methionine ⇌ S-Adenosyl-4-methylthio-2-oxobutanoate + 7,8-Diaminononanoate  (cytoplasm)

15. dethiobiotin synthase, EC 6.3.3.3
   ATP + CO2 + 7,8-Diaminononanoate → ADP + Dethiobiotin + 3 H+ + phosphate  (cytoplasm)

16. Biotin synthase, EC 2.8.1.6
   S-Adenosyl-L-methionine + Dethiobiotin + Sulfur → Biotin + 5-Deoxyadenosine + H+ + L-methionine  (cytoplasm)

Genes: 220668.9.peg.287, 220668.9.peg.726, 220668.9.peg.1415, 220668.9.peg.1417, 220668.9.peg.306, 220668.9.peg.493, 220668.9.peg.494

Subsystem: Biotin metabolism